Pathway: Metabolic pathways - Actinomyces sp. HMT 175 (part 1 of 3)
KEGG pathway achn01100
Organism: Actinomyces sp. HMT 175 (Prokaryotes > Bacteria > Actinomycetota > Actinomyces)
Genes are placed on KEGG's reference pathway by orthology. The organism may not use every step.
Only part of this genome's gene assignments is listed here.
Class: Pathway map

## Valine/isoleucine biosynthesis, pyruvate => valine / 2-oxobutanoate => isoleucine (module M00019, complete in this genome)
1. Pyruvate <=> (S)-2-Acetolactate. (S)-2-Acetolactate + CO2 <=> 2 Pyruvate (R00226, EC 2.2.1.6). Catalysed by acetolactate synthase I/III small subunit: ilvN (JJJ14_04080).
2. (S)-2-Acetolactate <=> 3-Hydroxy-3-methyl-2-oxobutanoic acid (R05071, EC 1.1.1.86). Catalysed by ketol-acid reductoisomerase: ilvC (JJJ14_04085).
3. 3-Hydroxy-3-methyl-2-oxobutanoic acid => (R)-2,3-Dihydroxy-3-methylbutanoate. (R)-2,3-Dihydroxy-3-methylbutanoate + NADP+ <=> 3-Hydroxy-3-methyl-2-oxobutanoic acid + NADPH + H+ (R04440, EC 1.1.1.86). Catalysed by ketol-acid reductoisomerase: ilvC.
- Alternative to steps 2-3: (S)-2-Acetolactate => (R)-2,3-Dihydroxy-3-methylbutanoate. (R)-2,3-Dihydroxy-3-methylbutanoate + NADP+ <=> (S)-2-Acetolactate + NADPH + H+ (R04439, EC 1.1.1.86). Catalysed by ketol-acid reductoisomerase: ilvC.
4. (R)-2,3-Dihydroxy-3-methylbutanoate <=> 3-Methyl-2-oxobutanoic acid. (R)-2,3-Dihydroxy-3-methylbutanoate <=> 3-Methyl-2-oxobutanoic acid + H2O (R04441, EC 4.2.1.9). Catalysed by dihydroxy-acid dehydratase: ilvD (JJJ14_10845).
5. 3-Methyl-2-oxobutanoic acid <=> L-Valine. L-Valine + 2-Oxoglutarate <=> 3-Methyl-2-oxobutanoic acid + L-Glutamate (R01214, EC 2.6.1.42). Catalysed by branched-chain amino acid aminotransferase: JJJ14_04115.
6. New starting compound: 2-Oxobutanoate <=> (S)-2-Aceto-2-hydroxybutanoate. Pyruvate + 2-Oxobutanoate <=> (S)-2-Aceto-2-hydroxybutanoate + CO2 (R08648, EC 2.2.1.6). Catalysed by acetolactate synthase I/III small subunit: ilvN.
7. (S)-2-Aceto-2-hydroxybutanoate <=> (R)-3-Hydroxy-3-methyl-2-oxopentanoate (R05069, EC 1.1.1.86). Catalysed by ketol-acid reductoisomerase: ilvC.
8. (R)-3-Hydroxy-3-methyl-2-oxopentanoate => (R)-2,3-Dihydroxy-3-methylpentanoate. (R)-2,3-Dihydroxy-3-methylpentanoate + NADP+ <=> (R)-3-Hydroxy-3-methyl-2-oxopentanoate + NADPH + H+ (R05068, EC 1.1.1.86). Catalysed by ketol-acid reductoisomerase: ilvC.
9. (R)-2,3-Dihydroxy-3-methylpentanoate <=> (S)-3-Methyl-2-oxopentanoic acid. (R)-2,3-Dihydroxy-3-methylpentanoate <=> (S)-3-Methyl-2-oxopentanoic acid + H2O (R05070, EC 4.2.1.9). Catalysed by dihydroxy-acid dehydratase: ilvD.
10. (S)-3-Methyl-2-oxopentanoic acid <=> L-Isoleucine. L-Isoleucine + 2-Oxoglutarate <=> (S)-3-Methyl-2-oxopentanoic acid + L-Glutamate (R02199, EC 2.6.1.42). Catalysed by branched-chain amino acid aminotransferase: JJJ14_04115.

## Deoxyribonucleotide biosynthesis, ADP/GDP/CDP/UDP => dATP/dGTP/dCTP/dUTP (module M00053, complete in this genome)
1. ADP <=> dADP. dADP + Thioredoxin disulfide + H2O <=> Thioredoxin + ADP (R02017, EC 1.17.4.1). Catalysed by ribonucleoside-diphosphate reductase alpha chain: nrdE (JJJ14_00265); ribonucleoside-diphosphate reductase beta chain: nrdF (JJJ14_00315).
2. dADP <=> dATP. ATP + dADP <=> ADP + dATP (R01137, EC 2.7.4.6). Catalysed by nucleoside-diphosphate kinase: ndk (JJJ14_08270).
3. New starting compound: GDP <=> dGDP. dGDP + Thioredoxin disulfide + H2O <=> GDP + Thioredoxin (R02019, EC 1.17.4.1). Catalysed by ribonucleoside-diphosphate reductase alpha chain: nrdE; ribonucleoside-diphosphate reductase beta chain: nrdF.
4. dGDP <=> dGTP. ATP + dGDP <=> ADP + dGTP (R01857, EC 2.7.4.6). Catalysed by nucleoside-diphosphate kinase: ndk.
5. New starting compound: CDP <=> dCDP. dCDP + Thioredoxin disulfide + H2O <=> Thioredoxin + CDP (R02024, EC 1.17.4.1). Catalysed by ribonucleoside-diphosphate reductase alpha chain: nrdE; ribonucleoside-diphosphate reductase beta chain: nrdF.
6. dCDP <=> dCTP. ATP + dCDP <=> ADP + dCTP (R02326, EC 2.7.4.6). Catalysed by nucleoside-diphosphate kinase: ndk.
7. New starting compound: UDP <=> dUDP. dUDP + Thioredoxin disulfide + H2O <=> Thioredoxin + UDP (R02018, EC 1.17.4.1). Catalysed by ribonucleoside-diphosphate reductase alpha chain: nrdE; ribonucleoside-diphosphate reductase beta chain: nrdF.
8. dUDP <=> dUTP. ATP + dUDP <=> ADP + dUTP (R02331, EC 2.7.4.6). Catalysed by nucleoside-diphosphate kinase: ndk.

## Histidine biosynthesis, PRPP => histidine (module M00026, complete in this genome)
1. 5-Phospho-alpha-D-ribose 1-diphosphate <=> 1-(5-Phospho-D-ribosyl)-ATP. Reaction R01071.
2. 1-(5-Phospho-D-ribosyl)-ATP <=> Phosphoribosyl-AMP. 1-(5-Phospho-D-ribosyl)-ATP + H2O <=> Phosphoribosyl-AMP + Diphosphate (R04035, EC 3.6.1.31). Catalysed by phosphoribosyl-ATP pyrophosphohydrolase: JJJ14_06460.
3. Phosphoribosyl-AMP <=> 5-(5-Phospho-D-ribosylaminoformimino)-1-(5-phosphoribosyl)-imidazole-4-carboxamide. Phosphoribosyl-AMP + H2O <=> 5-(5-Phospho-D-ribosylaminoformimino)-1-(5-phosphoribosyl)-imidazole-4-carboxamide (R04037, EC 3.5.4.19). Catalysed by phosphoribosyl-AMP cyclohydrolase: hisI (JJJ14_06000).
4. 5-(5-Phospho-D-ribosylaminoformimino)-1-(5-phosphoribosyl)-imidazole-4-carboxamide <=> N-(5'-Phospho-D-1'-ribulosylformimino)-5-amino-1-(5''-phospho-D-ribosyl)-4-imidazolecarboxamide. Reaction R04640.
5. N-(5'-Phospho-D-1'-ribulosylformimino)-5-amino-1-(5''-phospho-D-ribosyl)-4-imidazolecarboxamide <=> D-erythro-1-(Imidazol-4-yl)glycerol 3-phosphate. N-(5'-Phospho-D-1'-ribulosylformimino)-5-amino-1-(5''-phospho-D-ribosyl)-4-imidazolecarboxamide + L-Glutamine <=> D-erythro-1-(Imidazol-4-yl)glycerol 3-phosphate + 1-(5'-Phosphoribosyl)-5-amino-4-imidazolecarboxamide + L-Glutamate (R04558, EC 4.3.2.10). Catalysed by imidazole glycerol-phosphate synthase subunit HisF: hisF (JJJ14_05985); imidazole glycerol-phosphate synthase subunit HisH: hisH (JJJ14_07645).
6. D-erythro-1-(Imidazol-4-yl)glycerol 3-phosphate <=> 3-(Imidazol-4-yl)-2-oxopropyl phosphate. D-erythro-1-(Imidazol-4-yl)glycerol 3-phosphate <=> 3-(Imidazol-4-yl)-2-oxopropyl phosphate + H2O (R03457, EC 4.2.1.19). Catalysed by imidazoleglycerol-phosphate dehydratase: hisB (JJJ14_07660).
7. 3-(Imidazol-4-yl)-2-oxopropyl phosphate <=> L-Histidinol phosphate. Reaction R03243.
8. L-Histidinol phosphate <=> L-Histidinol. L-Histidinol phosphate + H2O <=> L-Histidinol + Orthophosphate (R03013, EC 3.1.3.15). Catalysed by histidinol-phosphatase: hisN (JJJ14_09395).
9. L-Histidinol <=> L-Histidinal. L-Histidinol + NAD+ <=> L-Histidinal + NADH + H+ (R03012, EC 1.1.1.23). Catalysed by histidinol dehydrogenase: hisD (JJJ14_07710).
10. L-Histidinal <=> L-Histidine. L-Histidinal + H2O + NAD+ <=> L-Histidine + NADH + H+ (R01163, EC 1.1.1.23). Catalysed by histidinol dehydrogenase: hisD.

## De novo purine biosynthesis, PRPP + glutamine => IMP (module M00048, complete in this genome)
1. 5-Phospho-alpha-D-ribose 1-diphosphate + L-Glutamine <=> 5-Phosphoribosylamine. 5-Phosphoribosylamine + Diphosphate + L-Glutamate <=> L-Glutamine + 5-Phospho-alpha-D-ribose 1-diphosphate + H2O (R01072, EC 2.4.2.14). Catalysed by amidophosphoribosyltransferase: purF (JJJ14_01935).
2. 5-Phosphoribosylamine <=> 5'-Phosphoribosylglycinamide. ATP + 5-Phosphoribosylamine + Glycine <=> ADP + Orthophosphate + 5'-Phosphoribosylglycinamide (R04144, EC 6.3.4.13). Catalysed by phosphoribosylamine---glycine ligase: purD (JJJ14_01800).
3. 5'-Phosphoribosylglycinamide <=> 5'-Phosphoribosyl-N-formylglycinamide. Reaction R04325 or R06974.
4. 5'-Phosphoribosyl-N-formylglycinamide <=> 2-(Formamido)-N1-(5'-phosphoribosyl)acetamidine. ATP + 5'-Phosphoribosyl-N-formylglycinamide + L-Glutamine + H2O <=> ADP + Orthophosphate + 2-(Formamido)-N1-(5'-phosphoribosyl)acetamidine + L-Glutamate (R04463, EC 6.3.5.3). Catalysed by phosphoribosylformylglycinamidine synthase subunit PurS: purS (JJJ14_01820); phosphoribosylformylglycinamidine synthase subunit PurQ / glutaminase: purQ (JJJ14_01825); phosphoribosylformylglycinamidine synthase subunit PurL: purL (JJJ14_01860).
5. 2-(Formamido)-N1-(5'-phosphoribosyl)acetamidine <=> Aminoimidazole ribotide. Reaction R04208.
6. Aminoimidazole ribotide <=> 5-Carboxyamino-1-(5-phospho-D-ribosyl)imidazole. Reaction R07404.
7. 5-Carboxyamino-1-(5-phospho-D-ribosyl)imidazole <=> 1-(5-Phospho-D-ribosyl)-5-amino-4-imidazolecarboxylate (R07405, EC 5.4.99.18). Catalysed by 5-(carboxyamino)imidazole ribonucleotide mutase: purE (JJJ14_09835).
8. 1-(5-Phospho-D-ribosyl)-5-amino-4-imidazolecarboxylate <=> 1-(5'-Phosphoribosyl)-5-amino-4-(N-succinocarboxamide)-imidazole. Reaction R04591.
9. 1-(5'-Phosphoribosyl)-5-amino-4-(N-succinocarboxamide)-imidazole <=> 1-(5'-Phosphoribosyl)-5-amino-4-imidazolecarboxamide. 1-(5'-Phosphoribosyl)-5-amino-4-(N-succinocarboxamide)-imidazole <=> Fumarate + 1-(5'-Phosphoribosyl)-5-amino-4-imidazolecarboxamide (R04559, EC 4.3.2.2). Catalysed by adenylosuccinate lyase: purB (JJJ14_00530).
10. 1-(5'-Phosphoribosyl)-5-amino-4-imidazolecarboxamide <=> 1-(5'-Phosphoribosyl)-5-formamido-4-imidazolecarboxamide. 10-Formyltetrahydrofolate + 1-(5'-Phosphoribosyl)-5-amino-4-imidazolecarboxamide <=> Tetrahydrofolate + 1-(5'-Phosphoribosyl)-5-formamido-4-imidazolecarboxamide (R04560, EC 2.1.2.3). Catalysed by phosphoribosylaminoimidazolecarboxamide formyltransferase / IMP cyclohydrolase: purH (JJJ14_08990).
11. 1-(5'-Phosphoribosyl)-5-formamido-4-imidazolecarboxamide <=> IMP. IMP + H2O <=> 1-(5'-Phosphoribosyl)-5-formamido-4-imidazolecarboxamide (R01127, EC 3.5.4.10). Catalysed by phosphoribosylaminoimidazolecarboxamide formyltransferase / IMP cyclohydrolase: purH.

## Glycolysis (Embden-Meyerhof pathway), glucose => pyruvate (module M00001, complete in this genome)
1. alpha-D-Glucose <=> alpha-D-Glucose 6-phosphate. Polyphosphate + alpha-D-Glucose <=> Polyphosphate + alpha-D-Glucose 6-phosphate (R02189, EC 2.7.1.63). Catalysed by polyphosphate glucokinase: JJJ14_11205.
2. alpha-D-Glucose 6-phosphate <=> D-Fructose 6-phosphate (R13199, EC 5.3.1.9). Catalysed by glucose-6-phosphate isomerase: pgi (JJJ14_06230).
3. D-Fructose 6-phosphate <=> D-Fructose 1,6-bisphosphate. Reaction R00756 or R05805.
4. D-Fructose 1,6-bisphosphate <=> Glycerone phosphate + D-Glyceraldehyde 3-phosphate (R01068, EC 4.1.2.13). Catalysed by fructose-bisphosphate aldolase, class II: fbaA (JJJ14_01695).
5. Glycerone phosphate <=> D-Glyceraldehyde 3-phosphate. D-Glyceraldehyde 3-phosphate <=> Glycerone phosphate (R01015, EC 5.3.1.1). Catalysed by triosephosphate isomerase (TIM): JJJ14_06170.
6. D-Glyceraldehyde 3-phosphate <=> 3-Phospho-D-glyceroyl phosphate. D-Glyceraldehyde 3-phosphate + Orthophosphate + NAD+ <=> 3-Phospho-D-glyceroyl phosphate + NADH + H+ (R01061, EC 1.2.1.12). Catalysed by glyceraldehyde 3-phosphate dehydrogenase (phosphorylating): gap (JJJ14_06160).
7. 3-Phospho-D-glyceroyl phosphate <=> 3-Phospho-D-glycerate. Reaction R01512.
8. 3-Phospho-D-glycerate <=> 2-Phospho-D-glycerate. Reaction R01518.
9. 2-Phospho-D-glycerate <=> Phosphoenolpyruvate. 2-Phospho-D-glycerate <=> Phosphoenolpyruvate + H2O (R00658, EC 4.2.1.11). Catalysed by enolase 1/2/3: eno (JJJ14_10925).
10. Phosphoenolpyruvate <=> Pyruvate. ATP + Pyruvate <=> ADP + Phosphoenolpyruvate (R00200, EC 2.7.1.40). Catalysed by pyruvate kinase: pyk (JJJ14_06015).

## Citrate cycle, second carbon oxidation, 2-oxoglutarate => oxaloacetate (module M00011, complete in this genome)
1. 2-Oxoglutarate + Enzyme N6-(lipoyl)lysine => [Dihydrolipoyllysine-residue succinyltransferase] S-succinyldihydrolipoyllysine. Reaction R00621 then R03316 or R01700.
2. [Dihydrolipoyllysine-residue succinyltransferase] S-succinyldihydrolipoyllysine => Succinyl-CoA + Enzyme N6-(dihydrolipoyl)lysine. Reaction R02570.
3. Enzyme N6-(dihydrolipoyl)lysine <=> Enzyme N6-(lipoyl)lysine. Enzyme N6-(dihydrolipoyl)lysine + NAD+ <=> Enzyme N6-(lipoyl)lysine + NADH + H+ (R07618, EC 1.8.1.4). Catalysed by dihydrolipoyl dehydrogenase: lpdA (JJJ14_07000).
4. Succinyl-CoA <=> Succinate. ATP + Succinate + CoA <=> ADP + Orthophosphate + Succinyl-CoA (R00405, EC 6.2.1.5). Catalysed by succinyl-CoA synthetase alpha subunit: sucD (JJJ14_09010); succinyl-CoA synthetase beta subunit: sucC (JJJ14_09015).
5. Succinate <=> Fumarate. Quinone + Succinate <=> Hydroquinone + Fumarate (R02164, EC 1.3.5.1). Catalysed by succinate dehydrogenase flavoprotein subunit: JJJ14_03125.
6. Fumarate <=> (S)-Malate. (S)-Malate <=> Fumarate + H2O (R01082, EC 4.2.1.2). Catalysed by fumarate hydratase, class II: fumC (JJJ14_03925).
7. (S)-Malate <=> Oxaloacetate. Reaction R00342 or R00361.

## Pentose phosphate pathway, non-oxidative phase, fructose-6P => ribose-5P (module M00007, complete in this genome)
1. D-Fructose 6-phosphate + D-Glyceraldehyde 3-phosphate <=> D-Erythrose 4-phosphate + D-Xylulose 5-phosphate (R01067, EC 2.2.1.1). Catalysed by transketolase: JJJ14_02575.
2. D-Erythrose 4-phosphate + D-Fructose 6-phosphate <=> Sedoheptulose 7-phosphate + D-Glyceraldehyde 3-phosphate. Reaction R08575.
3. Sedoheptulose 7-phosphate + D-Glyceraldehyde 3-phosphate <=> D-Ribose 5-phosphate + D-Xylulose 5-phosphate (R01641, EC 2.2.1.1). Catalysed by transketolase: JJJ14_02575.
4. D-Xylulose 5-phosphate <=> D-Ribulose 5-phosphate. D-Ribulose 5-phosphate <=> D-Xylulose 5-phosphate (R01529, EC 5.1.3.1). Catalysed by ribulose-phosphate 3-epimerase: rpe (JJJ14_06515).
5. D-Ribulose 5-phosphate <=> D-Ribose 5-phosphate. D-Ribose 5-phosphate <=> D-Ribulose 5-phosphate (R01056, EC 5.3.1.6). Catalysed by ribose 5-phosphate isomerase B: JJJ14_10555.

## C5 isoprenoid biosynthesis, non-mevalonate pathway (module M00096, complete in this genome)
1. D-Glyceraldehyde 3-phosphate + Pyruvate <=> 1-Deoxy-D-xylulose 5-phosphate. Reaction R05636.
2. 1-Deoxy-D-xylulose 5-phosphate <=> 2-C-Methyl-D-erythritol 4-phosphate. Reaction R05688.
3. 2-C-Methyl-D-erythritol 4-phosphate <=> 4-(Cytidine 5'-diphospho)-2-C-methyl-D-erythritol. 2-C-Methyl-D-erythritol 4-phosphate + CTP <=> 4-(Cytidine 5'-diphospho)-2-C-methyl-D-erythritol + Diphosphate (R05633, EC 2.7.7.60). Catalysed by 2-C-methyl-D-erythritol 4-phosphate cytidylyltransferase: JJJ14_01465.
4. 4-(Cytidine 5'-diphospho)-2-C-methyl-D-erythritol <=> 2-Phospho-4-(cytidine 5'-diphospho)-2-C-methyl-D-erythritol. Reaction R05634.
5. 2-Phospho-4-(cytidine 5'-diphospho)-2-C-methyl-D-erythritol <=> 2-C-Methyl-D-erythritol 2,4-cyclodiphosphate. Reaction R05637.
6. 2-C-Methyl-D-erythritol 2,4-cyclodiphosphate <=> 1-Hydroxy-2-methyl-2-butenyl 4-diphosphate. 2-C-Methyl-D-erythritol 2,4-cyclodiphosphate + 2 Reduced ferredoxin <=> 1-Hydroxy-2-methyl-2-butenyl 4-diphosphate + H2O + 2 Oxidized ferredoxin (R08689, EC 1.17.7.1). Catalysed by (E)-4-hydroxy-3-methylbut-2-enyl-diphosphate synthase: ispG (JJJ14_08060). Alternatively: 1-Hydroxy-2-methyl-2-butenyl 4-diphosphate + H2O + Oxidized flavodoxin <=> 2-C-Methyl-D-erythritol 2,4-cyclodiphosphate + Reduced flavodoxin (R10859, EC 1.17.7.3). Catalysed by (E)-4-hydroxy-3-methylbut-2-enyl-diphosphate synthase: ispG.
7. 1-Hydroxy-2-methyl-2-butenyl 4-diphosphate <=> Isopentenyl diphosphate. Reaction R05884.
8. Isopentenyl diphosphate <=> Dimethylallyl diphosphate (R01123, EC 5.3.3.2). Catalysed by isopentenyl-diphosphate Delta-isomerase: JJJ14_08040.

## UDP-MurNAc biosynthesis, Fru-6P => UDP-MurNAc (module M00995, complete in this genome)
1. D-Fructose 6-phosphate <=> D-Glucosamine 6-phosphate. L-Glutamine + D-Fructose 6-phosphate <=> L-Glutamate + D-Glucosamine 6-phosphate (R00768, EC 2.6.1.16). Catalysed by glutamine---fructose-6-phosphate transaminase (isomerizing): glmS (JJJ14_03080).
2. D-Glucosamine 6-phosphate <=> alpha-D-Glucosamine 1-phosphate. Reaction R02060.
3. alpha-D-Glucosamine 1-phosphate <=> N-Acetyl-alpha-D-glucosamine 1-phosphate. Acetyl-CoA + alpha-D-Glucosamine 1-phosphate <=> CoA + N-Acetyl-alpha-D-glucosamine 1-phosphate (R05332, EC 2.3.1.157). Catalysed by bifunctional UDP-N-acetylglucosamine pyrophosphorylase / glucosamine-1-phosphate N-acetyltransferase: JJJ14_10965.
4. N-Acetyl-alpha-D-glucosamine 1-phosphate <=> UDP-N-acetyl-alpha-D-glucosamine. UTP + N-Acetyl-alpha-D-glucosamine 1-phosphate <=> Diphosphate + UDP-N-acetyl-alpha-D-glucosamine (R00416, EC 2.7.7.23). Catalysed by bifunctional UDP-N-acetylglucosamine pyrophosphorylase / glucosamine-1-phosphate N-acetyltransferase: JJJ14_10965.
5. UDP-N-acetyl-alpha-D-glucosamine <=> UDP-N-acetyl-3-(1-carboxyvinyl)-D-glucosamine. Phosphoenolpyruvate + UDP-N-acetyl-alpha-D-glucosamine <=> UDP-N-acetyl-3-(1-carboxyvinyl)-D-glucosamine + Orthophosphate (R00660, EC 2.5.1.7). Catalysed by UDP-N-acetylglucosamine 1-carboxyvinyltransferase: murA (JJJ14_04795).
6. UDP-N-acetyl-3-(1-carboxyvinyl)-D-glucosamine <=> UDP-N-acetylmuramate. Reaction R03191 or R03192.

## C10-C20 isoprenoid biosynthesis, bacteria (module M00364, complete in this genome)
1. Dimethylallyl diphosphate + Isopentenyl diphosphate <=> Geranyl diphosphate. Dimethylallyl diphosphate + Isopentenyl diphosphate <=> Diphosphate + Geranyl diphosphate (R01658, EC 2.5.1.1). Catalysed by geranylgeranyl diphosphate synthase, type I: JJJ14_05620.
2. Geranyl diphosphate + Isopentenyl diphosphate <=> trans,trans-Farnesyl diphosphate. Geranyl diphosphate + Isopentenyl diphosphate <=> Diphosphate + trans,trans-Farnesyl diphosphate (R02003, EC 2.5.1.10). Catalysed by geranylgeranyl diphosphate synthase, type I: JJJ14_05620.
3. trans,trans-Farnesyl diphosphate + Isopentenyl diphosphate <=> Geranylgeranyl diphosphate. trans,trans-Farnesyl diphosphate + Isopentenyl diphosphate <=> Diphosphate + Geranylgeranyl diphosphate (R02061, EC 2.5.1.29). Catalysed by geranylgeranyl diphosphate synthase, type I: JJJ14_05620.

## Adenine ribonucleotide biosynthesis, IMP => ADP,ATP (module M00049, complete in this genome)
1. IMP <=> N6-(1,2-Dicarboxyethyl)-AMP. GTP + IMP + L-Aspartate <=> GDP + Orthophosphate + N6-(1,2-Dicarboxyethyl)-AMP (R01135, EC 6.3.4.4). Catalysed by adenylosuccinate synthase: JJJ14_01725.
2. N6-(1,2-Dicarboxyethyl)-AMP <=> AMP. N6-(1,2-Dicarboxyethyl)-AMP <=> Fumarate + AMP (R01083, EC 4.3.2.2). Catalysed by adenylosuccinate lyase: purB.
3. AMP => ADP. Reaction R00127 or R00333.
4. ADP <=> ATP. ATP + NDP <=> ADP + Nucleoside triphosphate (R00331, EC 2.7.4.6). Catalysed by nucleoside-diphosphate kinase: ndk.

## Citrate cycle, first carbon oxidation, oxaloacetate => 2-oxoglutarate (module M00010, complete in this genome)
1. Oxaloacetate + Acetyl-CoA <=> Citrate. Reaction R00351.
2. Citrate <=> Isocitrate. Citrate <=> cis-Aconitate + H2O (R01325, EC 4.2.1.3). Catalysed by aconitate hydratase A / 2-methylisocitrate dehydratase: acnA (JJJ14_05735). Then: Isocitrate <=> cis-Aconitate + H2O (R01900, EC 4.2.1.3). Catalysed by aconitate hydratase A / 2-methylisocitrate dehydratase: acnA. Alternatively: Citrate <=> Isocitrate (R01324, EC 4.2.1.3). Catalysed by aconitate hydratase A / 2-methylisocitrate dehydratase: acnA.
3. Isocitrate <=> 2-Oxoglutarate. Reaction R01899 then R00268 or R00267 or R00709.

## Pantothenate biosynthesis, valine/L-aspartate => pantothenate (module M00119, complete in this genome)
1. L-Valine <=> 3-Methyl-2-oxobutanoic acid. Reaction R01214 (JJJ14_04115), as in step 5 of module M00019.
2. 3-Methyl-2-oxobutanoic acid <=> 2-Dehydropantoate. 5,10-Methylenetetrahydrofolate + 3-Methyl-2-oxobutanoic acid + H2O <=> Tetrahydrofolate + 2-Dehydropantoate (R01226, EC 2.1.2.11). Catalysed by 3-methyl-2-oxobutanoate hydroxymethyltransferase: panB (JJJ14_07085).
3. 2-Dehydropantoate <=> (R)-Pantoate. Reaction R02472.
4. New starting compound: L-Aspartate <=> beta-Alanine. Reaction R00489.
5. (R)-Pantoate + beta-Alanine <=> Pantothenate. ATP + (R)-Pantoate + beta-Alanine <=> AMP + Diphosphate + Pantothenate (R02473, EC 6.3.2.1). Catalysed by pantoate--beta-alanine ligase: panC (JJJ14_02335).

## Leucine biosynthesis, 2-oxoisovalerate => 2-oxoisocaproate (module M00432, complete in this genome)
1. 3-Methyl-2-oxobutanoic acid + Acetyl-CoA <=> alpha-Isopropylmalate. alpha-Isopropylmalate + CoA <=> Acetyl-CoA + 3-Methyl-2-oxobutanoic acid + H2O (R01213, EC 2.3.3.13). Catalysed by 2-isopropylmalate synthase: leuA (JJJ14_05455).
2. alpha-Isopropylmalate => (2R,3S)-3-Isopropylmalate. alpha-Isopropylmalate <=> 2-Isopropylmaleate + H2O (R03968, EC 4.2.1.33). Catalysed by 3-isopropylmalate/(R)-2-methylmalate dehydratase large subunit: leuC (JJJ14_04785); 3-isopropylmalate/(R)-2-methylmalate dehydratase small subunit: leuD (JJJ14_04790). Then: (2R,3S)-3-Isopropylmalate <=> 2-Isopropylmaleate + H2O (R04001, EC 4.2.1.33). Catalysed by 3-isopropylmalate/(R)-2-methylmalate dehydratase large subunit: leuC; 3-isopropylmalate/(R)-2-methylmalate dehydratase small subunit: leuD.
3. (2R,3S)-3-Isopropylmalate <=> 4-Methyl-2-oxopentanoate. Reaction R04426 then R01652.

## GDP-Man biosynthesis, Fru-6P => GDP-Man (module M01000, complete in this genome)
1. D-Fructose 6-phosphate <=> D-Mannose 6-phosphate. D-Mannose 6-phosphate <=> D-Fructose 6-phosphate (R00772, EC 5.3.1.8). Catalysed by mannose-6-phosphate isomerase: manA (JJJ14_09625).
2. D-Mannose 6-phosphate <=> D-Mannose 1-phosphate (R01818, EC 5.4.2.8). Catalysed by phosphomannomutase: JJJ14_03800.
3. D-Mannose 1-phosphate <=> GDP-mannose. GTP + D-Mannose 1-phosphate <=> Diphosphate + GDP-mannose (R00885, EC 2.7.7.13). Catalysed by mannose-1-phosphate guanylyltransferase: JJJ14_03730.

## Cysteine biosynthesis, serine => cysteine (module M00021, complete in this genome)
1. L-Serine <=> O-Acetyl-L-serine. L-Serine + Acetyl-CoA <=> O-Acetyl-L-serine + CoA (R00586, EC 2.3.1.30). Catalysed by serine O-acetyltransferase: cysE (JJJ14_08585).
2. O-Acetyl-L-serine + Hydrogen sulfide <=> L-Cysteine. O-Acetyl-L-serine + Hydrogen sulfide <=> L-Cysteine + Acetate (R00897, EC 2.5.1.47). Catalysed by cysteine synthase: cysK (JJJ14_08580).

## Proline biosynthesis, glutamate => proline (module M00015, complete in this genome)
1. L-Glutamate <=> L-Glutamyl 5-phosphate. ATP + L-Glutamate <=> ADP + L-Glutamyl 5-phosphate (R00239, EC 2.7.2.11). Catalysed by glutamate 5-kinase: proB (JJJ14_04945).
2. L-Glutamyl 5-phosphate <=> L-Glutamate 5-semialdehyde. Reaction R03313.
3. L-Glutamate 5-semialdehyde <=> (S)-1-Pyrroline-5-carboxylate. L-Glutamate 5-semialdehyde <=> (S)-1-Pyrroline-5-carboxylate + H2O (R03314). Non-enzymatic.
4. (S)-1-Pyrroline-5-carboxylate <=> L-Proline. L-Proline + NADP+ <=> (S)-1-Pyrroline-5-carboxylate + NADPH + H+ (R01251, EC 1.5.1.2). Catalysed by pyrroline-5-carboxylate reductase: proC (JJJ14_08385).

## Lipoic acid biosynthesis, plants and bacteria, octanoyl-ACP => dihydrolipoyl-E2/H (module M00881, complete in this genome)
1. Octanoyl-[acp] <=> [Lipoyl-carrier protein E2]-N6-octanoyl-L-lysine. Octanoyl-[acp] + Lipoyl-carrier protein E2 <=> [Lipoyl-carrier protein E2]-N6-octanoyl-L-lysine + Acyl-carrier protein (R12427, EC 2.3.1.181). Catalysed by lipoyl(octanoyl) transferase: lipB (JJJ14_07035).
2. [Lipoyl-carrier protein E2]-N6-octanoyl-L-lysine <=> Enzyme N6-(dihydrolipoyl)lysine. Reaction R12423.
3. From the substrate of step 1: Octanoyl-[acp] <=> [Glycine cleavage system H]-N6-octanoyl-L-lysine. Octanoyl-[acp] + Glycine cleavage system H <=> [Glycine cleavage system H]-N6-octanoyl-L-lysine + Acyl-carrier protein (R12428, EC 2.3.1.181). Catalysed by lipoyl(octanoyl) transferase: lipB.
4. [Glycine cleavage system H]-N6-octanoyl-L-lysine <=> Dihydrolipoylprotein. Reaction R12424.

## UDP-ManNAcA biosynthesis, UDP-GlcNAc => UDP-ManNAcA (module M01014, complete in this genome)
1. UDP-N-acetyl-alpha-D-glucosamine <=> UDP-N-acetyl-D-mannosamine (R00420, EC 5.1.3.14). Catalysed by UDP-N-acetylglucosamine 2-epimerase (non-hydrolysing): wecB (JJJ14_07690), wecB (JJJ14_09770).
2. UDP-N-acetyl-D-mannosamine <=> UDP-N-acetyl-D-mannosaminouronate. UDP-N-acetyl-D-mannosamine + 2 NAD+ + H2O <=> UDP-N-acetyl-D-mannosaminouronate + 2 NADH + 2 H+ (R03317, EC 1.1.1.336). Catalysed by UDP-N-acetyl-D-mannosaminuronic acid dehydrogenase: wecC (JJJ14_04125).

## Pentose phosphate pathway (Pentose phosphate cycle) (module M00004, partly present)
1. beta-D-Glucose 6-phosphate <=> D-Glucono-1,5-lactone 6-phosphate. Reaction R02736 or R10907.
2. D-Glucono-1,5-lactone 6-phosphate <=> 6-Phospho-D-gluconate. D-Glucono-1,5-lactone 6-phosphate + H2O <=> 6-Phospho-D-gluconate (R02035, EC 3.1.1.31). Catalysed by 6-phosphogluconolactonase: pgl (JJJ14_06265).
3. 6-Phospho-D-gluconate <=> D-Ribulose 5-phosphate. 6-Phospho-D-gluconate + NADP+ <=> D-Ribulose 5-phosphate + CO2 + NADPH + H+ (R01528, EC 1.1.1.44). Catalysed by 6-phosphogluconate dehydrogenase: gndA (JJJ14_06280). Alternatively: 6-Phospho-D-gluconate + NAD+ <=> D-Ribulose 5-phosphate + CO2 + NADH + H+ (R10221, EC 1.1.1.343). Catalysed by 6-phosphogluconate dehydrogenase: gndA.
4. D-Ribulose 5-phosphate <=> D-Xylulose 5-phosphate. Reaction R01529 (rpe), as in step 4 of module M00007.
5. From the product of step 3: D-Ribulose 5-phosphate <=> D-Ribose 5-phosphate. Reaction R01056 (JJJ14_10555), as in step 5 of module M00007.
6. D-Ribose 5-phosphate + D-Xylulose 5-phosphate <=> Sedoheptulose 7-phosphate + D-Glyceraldehyde 3-phosphate. Reaction R01641 (JJJ14_02575), as in step 3 of module M00007.
7. Sedoheptulose 7-phosphate + D-Glyceraldehyde 3-phosphate <=> D-Erythrose 4-phosphate + D-Fructose 6-phosphate. Reaction R08575.
8. D-Erythrose 4-phosphate + D-Xylulose 5-phosphate <=> D-Fructose 6-phosphate + D-Glyceraldehyde 3-phosphate. Reaction R01067 (JJJ14_02575), as in step 1 of module M00007.
